Cardiolipin Biosynthesis CL(16:0/16:1(9Z)/20:2(11Z,14Z)/22:6(4Z,7Z,10Z,13Z,16Z,19Z)) (SMP0223714)

Organism: Homo sapiens
Category: Metabolite Pathway / Metabolic

Reactions among these elements:
1. Dihydroxyacetone phosphate + NADH => Glycerol 3-phosphate + NAD; enzyme: Glycerol-3-phosphate dehydrogenase [NAD(+)], cytoplasmic (GPD1)

Proteins:
Glycerol-3-phosphate dehydrogenase [NAD(+)], cytoplasmic (GPD1, P21695); 1-Acyl-sn-glycerol-3-phosphate acyltransferase epsilon (AGPAT5, Q9NUQ2); Phosphatidate cytidylyltransferase 2 (CDS2, O95674); CDP-diacylglycerol--glycerol-3-phosphate 3-phosphatidyltransferase, mitochondrial (PGS1, Q32NB8); Phosphatidylglycerophosphatase and protein-tyrosine phosphatase 1 (PTPMT1, Q8WUK0); Cardiolipin synthase (CRLS1, Q9UJA2); Glycerol-3-phosphate acyltransferase

Genes in the diagram:
GPAM

Metabolites:
CDP-DG(14:0/14:0); CDP-DG(16:0/14:0); Coenzyme A; Cytidine monophosphate; Cytidine triphosphate; Dihydroxyacetone phosphate; Glycerol 3-phosphate; Hydrogen Ion; LysoPA(16:0/0:0); NAD; NADH; Oleoyl-CoA; PA(16:0/14:0); PG(16:0/16:0); PGP(16:0/14:0); Phosphate; Pyrophosphate; Tetradecanoyl-CoA ; Water

Summary:
Cardiolipin (CL) is an important component of the inner mitochondrial membrane where it constitutes about 20% of the total lipid composition. It is essential for the optimal function of numerous enzymes that are involved in mitochondrial energy metabolism (Wikipedia). Cardiolipin biosynthesis occurs mainly in the mitochondria, but there also exists an alternative synthesis route for CDP-diacylglycerol that takes place in the endoplasmic reticulum. This second route may supplement this pathway. All membrane-localized enzymes are coloured dark green in the image. First, dihydroxyacetone phosphate (or glycerone phosphate) from glycolysis is used by the cytosolic enzyme glycerol-3-phosphate dehydrogenase [NAD(+)] to synthesize sn-glycerol 3-phosphate. Second, the mitochondrial outer membrane enzyme glycerol-3-phosphate acyltransferase esterifies an acyl-group to the sn-1 position of sn-glycerol 3-phosphate to form 1-acyl-sn-glycerol 3-phosphate (lysophosphatidic acid or LPA). Third, the enzyme 1-acyl-sn-glycerol-3-phosphate acyltransferase converts LPA into phosphatidic acid (PA or 1,2-diacyl-sn-glycerol 3-phosphate) by esterifying an acyl-group to the sn-2 position of the glycerol backbone. PA is then transferred to the inner mitochondrial membrane to continue cardiolipin synthesis. Fourth, magnesium-dependent phosphatidate cytidylyltransferase catalyzes the conversion of PA into CDP-diacylglycerol. Fifth, CDP-diacylglycerol--glycerol-3-phosphate 3-phosphatidyltransferase synthesizes phosphatidylglycerophosphate (PGP). Sixth, phosphatidylglycerophosphatase and protein-tyrosine phosphatase dephosphorylates PGP to form phosphatidylglycerol (PG). Last, cardiolipin synthase catalyzes the synthesis of cardiolipin by transferring a phosphatidyl group from a second CDP-diacylglycerol to PG. It requires a divalent metal cation cofactor.

References:
PMID 16678169, PMID 21173190, PMID 22409430, PMID 16460752, PMID 24549054, PMID 7772607, PMID 14702039, PMID 17974005